One subsystem of GCA_025148125.1 (dienerlab/2026_strain_course), a genome-scale metabolic model of an organism or community that the file does not name: 35 reactions and 3 genes.

- H+ + Pyruvate + TPP → CO2 + 2-Hydroxyethyl-ThPP in the cytosol. pyruvate:thiamin diphosphate acetaldehydetransferase (decarboxylating) (EC 2.2.1.6), encoded by CP102267_1_2260 or CP102267_1_3136 or CP102267_1_4113. KEGG R00014; MetaNetX MNXR102428.
- ATP + CoA + Butyrate → PPi + H+ + AMP + Butyryl-CoA in the cytosol. Butanoate:CoA ligase (AMP-forming) (EC 6.2.1.2, 6.2.1.3), no gene assigned. KEGG R01176; MetaNetX MNXR106852.
- ATP + CoA + Palmitate → PPi + H+ + AMP + Palmitoyl-CoA in the cytosol. Palmitate:CoA ligase (AMP-forming) (EC 6.2.1.2, 6.2.1.3), no gene assigned. KEGG R01280; MetaNetX MNXR99153.
- ATP + CoA + fa1 → PPi + AMP + fa1coa in the cytosol. FACOAL140(ISO) (EC 6.2.1.2, 6.2.1.3), no gene assigned.
- ATP + CoA + fa4 → PPi + AMP + fa4coa in the cytosol. FACOAL150(anteiso) (EC 6.2.1.2, 6.2.1.3), no gene assigned.
- ATP + CoA + fa3 → PPi + AMP + fa3coa in the cytosol. FACOAL150(ISO) (EC 6.2.1.2, 6.2.1.3), no gene assigned.
- ATP + CoA + fa6 → PPi + AMP + fa6coa in the cytosol. FACOAL160(ISO) (EC 6.2.1.2, 6.2.1.3), no gene assigned.
- ATP + CoA + fa12 → PPi + AMP + fa12coa in the cytosol. FACOAL170(anteiso) (EC 6.2.1.2, 6.2.1.3), no gene assigned.
- ATP + CoA + fa11 → PPi + AMP + fa11coa in the cytosol. FACOAL170(ISO) (EC 6.2.1.2, 6.2.1.3), no gene assigned.
- ATP + CoA + Myristic acid → PPi + H+ + AMP + Myristoyl-CoA in the cytosol. acyl-coenzyme A ligase (EC 6.2.1.2, 6.2.1.3), no gene assigned.
- ATP [cytosol] + CoA [cytosol] + H+ [extracellular space] + Decanoate [extracellular space] → PPi [cytosol] + 2 H+ [cytosol] + AMP [cytosol] + Decanoyl-CoA [cytosol]. fatty-acid-CoA ligase (decanoate transport via vectoral Co-A coupling) (EC 6.2.1.2, 6.2.1.3), no gene assigned.
- ATP [cytosol] + CoA [cytosol] + H+ [extracellular space] + ddca [extracellular space] → PPi [cytosol] + 2 H+ [cytosol] + AMP [cytosol] + Lauroyl-CoA [cytosol]. fatty-acid-CoA ligase (dodecanoate transport via vectoral Co-A coupling) (EC 6.2.1.2, 6.2.1.3), no gene assigned.
- ATP [cytosol] + CoA [cytosol] + H+ [extracellular space] + Myristic acid [extracellular space] → PPi [cytosol] + 2 H+ [cytosol] + AMP [cytosol] + Myristoyl-CoA [cytosol]. fatty-acid-CoA ligase (tetradecanoate transport via vectoral Co-A coupling) (EC 6.2.1.2, 6.2.1.3), no gene assigned.
- ATP [cytosol] + CoA [cytosol] + H+ [extracellular space] + tetradecenoate [extracellular space] → PPi [cytosol] + H+ [cytosol] + AMP [cytosol] + Tetradecenoyl-CoA [cytosol]. fatty-acid-CoA ligase (tetradecenoate transport via vectoral Co-A coupling) (EC 6.2.1.2, 6.2.1.3), no gene assigned.
- ATP [cytosol] + CoA [cytosol] + H+ [extracellular space] + Palmitate [extracellular space] → PPi [cytosol] + 2 H+ [cytosol] + AMP [cytosol] + Palmitoyl-CoA [cytosol]. fatty-acid-CoA ligase (hexadecanoate transport via vectoral Co-A coupling) (EC 6.2.1.2, 6.2.1.3), no gene assigned.
- ATP [cytosol] + CoA [cytosol] + H+ [extracellular space] + hexadecenoate [extracellular space] → PPi [cytosol] + H+ [cytosol] + AMP [cytosol] + Hexadecenoyl-CoA [cytosol]. fatty-acid-CoA ligase (hexadecenoate transport via vectoral Co-A coupling) (EC 6.2.1.2, 6.2.1.3), no gene assigned.
- ATP [cytosol] + CoA [cytosol] + H+ [extracellular space] + ocdca [extracellular space] → PPi [cytosol] + 2 H+ [cytosol] + AMP [cytosol] + strcoa [cytosol]. fatty-acid-CoA ligase (octadecanoate transport via vectoral Co-A coupling) (EC 6.2.1.2, 6.2.1.3), no gene assigned.
- ATP [cytosol] + CoA [cytosol] + H+ [extracellular space] + octadecenoate [extracellular space] → PPi [cytosol] + H+ [cytosol] + AMP [cytosol] + Octadecenoyl-CoA [cytosol]. fatty-acid-CoA ligase (octadecenoate transport via vectoral Co-A coupling) (EC 6.2.1.2, 6.2.1.3), no gene assigned.
- ATP [cytosol] + CoA [cytosol] + H+ [extracellular space] + Hexanoate [extracellular space] → PPi [cytosol] + 2 H+ [cytosol] + AMP [cytosol] + Hexanoyl-CoA [cytosol]. fatty-acid-CoA ligase (hexanoate transport via vectoral Co-A coupling) (EC 6.2.1.2, 6.2.1.3), no gene assigned.
- ATP [cytosol] + CoA [cytosol] + H+ [extracellular space] + octanoate [extracellular space] → PPi [cytosol] + 2 H+ [cytosol] + AMP [cytosol] + Octanoyl-CoA [cytosol]. fatty-acid-CoA ligase (octanoate transport via vectoral Co-A coupling) (EC 6.2.1.2, 6.2.1.3), no gene assigned.
- ATP + CoA + octanoate → PPi + H+ + AMP + Octanoyl-CoA in the cytosol. octanoyl-CoA ligase (EC 6.2.1.2, 6.2.1.3), no gene assigned. MetaNetX MNXR99205.
- ATP + CoA + octadecynoate → PPi + AMP + Octadecynoyl-CoA in the cytosol. fatty-acid--CoA ligase (octadecynoate) (EC 6.2.1.2, 6.2.1.3), no gene assigned.
- ATP + CoA + ocdca → PPi + H+ + AMP + strcoa in the cytosol. acyl-coenzyme A ligase (EC 6.2.1.2, 6.2.1.3), no gene assigned. MetaNetX MNXR99164.
- ATP + CoA + ddca → PPi + H+ + AMP + Lauroyl-CoA in the cytosol. acyl-coenzyme A ligase (EC 6.2.1.2, 6.2.1.3), no gene assigned. MetaNetX MNXR120051.
- ATP + CoA + Decanoate → PPi + H+ + AMP + Decanoyl-CoA in the cytosol. fatty-acid--CoA ligase (decanoate), peroxisomal (EC 6.2.1.2, 6.2.1.3), no gene assigned. MetaNetX MNXR118203.
- ATP + CoA + Fatty acid (Iso-C16:1) ⇌ PPi + H+ + AMP + Iso-C16:1 CoA in the cytosol. fatty-acid--CoA ligase (Iso-C16:1) (EC 6.2.1.2, 6.2.1.3), no gene assigned.
- ATP + CoA + Fatty acid (Anteiso-C17:1) ⇌ PPi + H+ + AMP + Anteiso-C17:1 CoA in the cytosol. fatty-acid--CoA ligase (anteiso-C17:1) (EC 6.2.1.2, 6.2.1.3), no gene assigned.
- ATP + CoA + Fatty acid (Iso-C17:1) ⇌ PPi + H+ + AMP + Iso-C17:1 CoA in the cytosol. fatty-acid--CoA ligase (Iso-C17:1) (EC 6.2.1.2, 6.2.1.3), no gene assigned.
- ATP + CoA + fa1 → PPi + AMP + Iso-C14:0 CoA in the cytosol. fatty-acid--CoA ligase (Iso-C14:0) (EC 6.2.1.2, 6.2.1.3), no gene assigned.
- ATP + CoA + fa4 → PPi + AMP + Anteiso-C15:0 CoA in the cytosol. fatty-acid--CoA ligase (anteiso-C15:0) (EC 6.2.1.2, 6.2.1.3), no gene assigned.
- ATP + CoA + fa3 → PPi + AMP + Iso-C15:0 CoA in the cytosol. fatty-acid--CoA ligase (Iso-C15:0) (EC 6.2.1.2, 6.2.1.3), no gene assigned.
- ATP + CoA + fa6 → PPi + AMP + Iso-C16:0 CoA in the cytosol. fatty-acid--CoA ligase (Iso-C16:0) (EC 6.2.1.2, 6.2.1.3), no gene assigned.
- ATP + CoA + fa11 → PPi + AMP + Iso-C17:0 CoA in the cytosol. fatty-acid--CoA ligase (Iso-C17:0) (EC 6.2.1.2, 6.2.1.3), no gene assigned.
- ATP + CoA + Oleate → PPi + H+ + AMP + cis-octadec-9-enoyl-coa in the cytosol. acyl coa transferase (c18:1(c9)) (EC 6.2.1.2, 6.2.1.3), no gene assigned. MetaNetX MNXR122919.
- H+ + 4MOP → CO2 + 3-Methylbutanal in the cytosol. 4-Methyl-2-oxopentanoate decarboxylase (EC 4.1.1.72), no gene assigned. MetaNetX MNXR95033.

Subsystem: long chain fatty acid ester synthesis (engineered)